KBase model GCF_000022005.1, a genome-scale metabolic model of Caulobacter vibrioides NA1000: subsystems with one or two reactions
The model file names no subsystems; reactions are grouped by the subsystem or pathway that their identifiers have in BiGG, VMH, KEGG or MetaCyc, so a group may be only a fragment of its pathway.

Cysteine Metabolism
- H2O + ATP + GTP + Sulfate <-> Phosphate + PPi + GDP + H+ + APS in the cytosol. Sulfate adenyltransferase, encoded by CCNA_01549 and CCNA_01550.
- H2S2O3 + O-Acetyl-L-serine + trdrd -> Acetate + H+ + Sulfite + L-Cysteine + trdox in the cytosol. O3-acetyl-L-serine:thiosulfate 2-amino-2-carboxyethyltransferase (reducing, L-cysteine-forming) (EC 2.5.1.47, 2.5.1.49), encoded by CCNA_03740.

Alternate Carbon Metabolism
- H2O + LACT <-> D-Glucose + Galactose in the cytosol. Lactose galactohydrolase (EC 3.2.1.108, 3.2.1.23), encoded by CCNA_00830 and CCNA_02891.

superpathway of (Kdo)2-lipid A biosynthesis
- D-Arabinose5-phosphate <-> D-Ribulose5-phosphate in the cytosol. D-arabinose-5-phosphate aldose-ketose-isomerase (EC 5.3.1.13), encoded by CCNA_02346.

(aminomethyl)phosphonate degradation
- H2O + PPi -> 2 Phosphate + H+ in the cytosol. diphosphate phosphohydrolase (EC 3.6.1.1), encoded by CCNA_00045.

Transport, Vacuolar
- H2O [cytosol] -> H2O [extracellular space]. H2Ot5, no gene assigned.
- L-Lysine [cytosol] + H+ [extracellular space] <-> L-Lysine [extracellular space] + H+ [cytosol]. L-lysine transport out via proton antiport reversible, encoded by CCNA_00125.

Purine and Pyrimidine Biosynthesis
- S-Dihydroorotate + Menaquinone 8 -> Orotate + Menaquinol 8 in the cytosol. dihydroorotic acid (menaquinone-8) (EC 1.3.3.1), encoded by CCNA_00562.

Methane metabolism
- H2O + D-fructose-1,6-bisphosphate -> Phosphate + D-fructose-6-phosphate in the cytosol. D-Fructose-1,6-bisphosphate 1-phosphohydrolase (EC 3.1.3.11), encoded by glpX [CCNA_01448] or CCNA_01449.
- D-fructose-1,6-bisphosphate <-> Glycerone-phosphate + Glyceraldehyde3-phosphate in the cytosol. D-fructose-1,6-bisphosphate D-glyceraldehyde-3-phosphate-lyase (glycerone-phosphate-forming) (EC 4.1.2.13), encoded by CCNA_03360.

poly(ribitol phosphate) wall teichoic acid biosynthesis I (B. subtilis)
- UDP-N-acetyl-D-mannosamine + Undecaprenyl diphospho N-acetyl-glucosamine <-> UDP + N-Acetyl-beta-D-mannosaminyl-1,4-N-acetyl-D- glucosaminyldiphosphoundecaprenol in the cytosol. UDP-N-acetyl-D-mannosamine:N-acetyl-beta-D-glucosaminyldiphosphoundecaprenol beta-1,4-N-acetylmannosaminyltransferase (EC 2.4.1.187), encoded by hfsJ [CCNA_00094].

Cyanoamino acid metabolism
- L-Glutamate + L-3-Cyanoalanine <-> H2O + gamma-Glutamyl-beta-cyanoalanine in the cytosol. (5-Glutamyl)-peptide:amino-acid 5-glutamyltransferase (EC 2.3.2.2), encoded by CCNA_00565 and CCNA_00103 and CCNA_01035.

superpathway of phospholipid biosynthesis I (bacteria)
- Glycerol-3-phosphate + strcoa -> CoA + 1-octadecanoyl-sn-glycerol 3-phosphate in the cytosol. acyl-CoA:sn-glycerol-3-phosphate 1-O-acyltransferase (EC 2.3.1.15), encoded by CCNA_02528 and CCNA_01431.

Carbon fixation in photosynthetic organisms
- Sedoheptulose 1,7-bisphosphate <-> Glycerone-phosphate + D-Erythrose4-phosphate in the cytosol. Sedoheptulose 1,7-bisphosphate D-glyceraldehyde-3-phosphate-lyase (EC 4.1.2.-, 4.1.2.13), encoded by CCNA_03360.
- D-fructose-6-phosphate + Glyceraldehyde3-phosphate <-> D-Xylulose5-phosphate + D-Erythrose4-phosphate in the cytosol. D-Fructose 6-phosphate:D-glyceraldehyde-3-phosphate glycolaldehyde transferase (EC 2.2.1.1), encoded by CCNA_03735.

Peptidoglycan Metabolism
- ATP + NH3 + Undecaprenyl-diphospho-N-acetylmuramoyl-(N-acetylglucosamine)-L-alanyl-D-glutamyl-L-lysyl-D-alanyl-D-alanine -> ADP + Phosphate + H+ + Undecaprenyl-diphospho-N-acetylmuramoyl-(N-acetylglucosamine)-L-alanyl-D-glutaminyl-L-lysyl-D-alanyl-D-alanine in the cytosol. Undecaprenyl-diphospho-N-acetylmuramoyl-(N-acetylglucosamine)- (EC 6.3.1.2), encoded by glnA [CCNA_02047].

Aminobenzoate degradation
- H2O + Benzamide -> NH3 + Benzoate in the cytosol. Acylamide aminohydrolase (EC 3.5.1.4), encoded by CCNA_00871.
- H2O + 4-Nitrophenyl phosphate -> Phosphate + PNP in the cytosol. 4-Nitrophenyl phosphate phosphohydrolase (EC 3.1.3.1, 3.1.3.2, 3.1.3.41), encoded by CCNA_02545 and rsaA [CCNA_01059].

Transport, periplasmatic
- H+ [extracellular space] + Uridine [extracellular space] <-> H+ [cytosol] + Uridine [cytosol]. Uridine permease, encoded by CCNA_02171.

superoxide radicals degradation
- 2 H+ + 2 O2- -> O2 + H2O2 in the cytosol. Superoxide:superoxide oxidoreductase (EC 1.15.1.1), encoded by CCNA_01855 or CCNA_03672 or CCNA_01650.

superpathway of chorismate metabolism
- H2O + GTP -> Formate + H+ + 7,8-Dihydroneopterin 3'-triphosphate in the cytosol. GTP 7,8-8,9-dihydrolase (EC 3.5.4.16), encoded by CCNA_00491.
- 1-4-Dihydroxy-2-naphthoate + Farnesylfarnesylgeraniol -> CO2 + PPi + 2-Demethylmenaquinol 8 in the cytosol. 1,4-dihydroxy-2-naphthoate octaprenyltransferase (EC 2.5.1.74), no gene assigned.

Citric Acid Cycle
- Fumarate + Menaquinol 8 <-> Succinate + Menaquinone 8 in the cytosol. fumarate reductase (EC 1.3.99.1), encoded by CCNA_03642 or (sdhC [CCNA_03644] and CCNA_03643) or (CCNA_03641 and CCNA_03642).
- Fumarate + 2-Demethylmenaquinol 8 <-> Succinate + 2-Demethylmenaquinone 8 in the cytosol. fumarate reductase (EC 1.3.99.1), encoded by CCNA_03642 or (sdhC [CCNA_03644] and CCNA_03643) or (CCNA_03641 and CCNA_03642).

Oxidoreduction of electron transfer metabolites
- NADH [cytosol] + 4.5 H+ [cytosol] + Ubiquinone-8 [cytosol] <-> NAD [cytosol] + 3.5 H+ [extracellular space] + Ubiquinol-8 [cytosol]. NADH dehydrogenase (ubiquinone-8 & 3.5 protons) (EC 1.6.5.3), encoded by nuoK [CCNA_02018] and nuoG [CCNA_02023] and nuoN [CCNA_02015] and nuoB [CCNA_02032] and nuoA [CCNA_02033] and nuoE [CCNA_02027] and nuoI [CCNA_02020] and nuoH [CCNA_02022] and nuoM [CCNA_02016] and nuoF [CCNA_02024] and nuoL [CCNA_02017] and nuoJ [CCNA_02019] and nuoC [CCNA_02031] and nuoD [CCNA_02029] and stpX [CCNA_01296].

rubber biosynthesis
- Isopentenyldiphosphate + Farnesyldiphosphate -> PPi + H+ + trans,trans,cis-Geranylgeranyl diphosphate in the cytosol. Farnesyl diphosphate:Isopentenyl diphosphate farnesyl cistransferase (EC 2.5.1.-), encoded by CCNA_01996.

Lipid A-core biosynthesis (E. coli K-12)
- 3 H+ + kdo2-lipid a + ADP-L-glycero-D-manno-heptose -> ADP + heptosyl-kdo2-lipidA in the cytosol. heptosyltransferase I (LPS core synthesis) (EC 2.4.-.-), no gene assigned.
- ADP-L-glycero-D-manno-heptose + heptosyl-kdo2-lipidA <-> ADP + heptosyl-heptosyl-kdo2-lipidA in the cytosol. heptosyltransferase II (LPS core synthesis) (EC 2.-.-.-), encoded by CCNA_00390 and CCNA_03416 and CCNA_01103.

formaldehyde oxidation II (glutathione-dependent)
- NADP + S-(Hydroxymethyl)glutathione <-> NADPH + H+ + S-Formylglutathione in the cytosol. S-(hydroxymethyl)glutathione:NADP+ oxidoreductase (EC 1.1.1.284), encoded by CCNA_00655 and CCNA_02824.

ATP biosynthesis
- ADP [cytosol] + Phosphate [cytosol] + 4 H+ [extracellular space] <-> H2O [cytosol] + ATP [cytosol] + 3 H+ [cytosol]. F(1)-ATPase (EC 3.6.3.14, 7.1.2.2), encoded by atpD [CCNA_03560] and CCNA_03558 and CCNA_00374 and atpA [CCNA_03562] and CCNA_03561 and CCNA_03563.

adenosylcobalamin biosynthesis II (aerobic)
- S-Adenosyl-L-methionine + UroporphyrinogenIII <-> S-Adenosyl-homocysteine + H+ + Precorrin 1 in the cytosol. S-adenosyl-L-methionine:uroporphyrinogen-III C-methyltransferase (EC 2.1.1.107), encoded by CCNA_01175 and CCNA_00654.
- S-Adenosyl-L-methionine + Precorrin 1 <-> S-Adenosyl-homocysteine + Precorrin 2 in the cytosol. S-adenosyl-L-methionine:precorrin-1 C-methyltransferase (EC 2.1.1.107), encoded by CCNA_01175 and CCNA_00654.

Butanoate metabolism
- ATP + CoA + Acetoacetate -> PPi + AMP + H+ + Acetoacetyl-CoA in the cytosol. Acetoacetate:CoA ligase (AMP-forming) (EC 6.2.1.16), encoded by CCNA_01878 and CCNA_02384 and CCNA_01382 and CCNA_01017 and CCNA_02483 and CCNA_03292 and CCNA_01807.

aerobic respiration I (cytochrome c)
- Succinate + Ubiquinone-8 <-> Fumarate + Ubiquinol-8 in the cytosol. fumarate reductase complex (i.e. FRD, involved in anaerobic respiration, repressed in aerobic respiration) (EC 1.3.5.1, 1.3.99.1), encoded by CCNA_03642 or (sdhC [CCNA_03644] and CCNA_03643) or (CCNA_03641 and CCNA_03642).

long-chain fatty acid activation
- ATP + CoA + ocdca -> PPi + AMP + H+ + strcoa in the cytosol. acyl-coenzyme A ligase (EC 6.2.1.3), encoded by CCNA_01878 and CCNA_02384 and CCNA_01382 and CCNA_01017 and CCNA_02483 and CCNA_03292 and CCNA_01807.
- ATP + CoA + Myristic acid -> PPi + AMP + H+ + Myristoyl-CoA in the cytosol. acyl-coenzyme A ligase (EC 6.2.1.3), encoded by CCNA_01878 and CCNA_02384 and CCNA_01382 and CCNA_01017 and CCNA_02483 and CCNA_03292 and CCNA_01807.

L-valine degradation I
- FADH2 + Methacrylyl-CoA -> FAD + H+ + Isobutyryl-CoA in the cytosol. isobutyryl-CoA dehydrogenase (EC 1.3.8.-), encoded by CCNA_01412.

Valine, leucine, and isoleucine metabolism
- NAD + 3-Hydroxyisobutyrate <-> NADH + H+ + 3-Oxo-2-methylpropanoate in the cytosol. 3-Hydroxy-2-methylpropanoate:NAD+ oxidoreductase (EC 1.1.1.31), encoded by CCNA_01416 or (CCNA_01890 and CCNA_00074 and fadJ [CCNA_03293]).
- NAD + 2-Isopropylmalate -> NADH + CO2 + 4MOP in the cytosol. 3-isopropylmalate dehydrogenase, no gene assigned.

Carbon fixation pathways in prokaryotes
- Fumarate + FADH2 -> FAD + Succinate + H+ in the cytosol. Succinate:(acceptor) oxidoreductase (EC 1.3.99.1), encoded by sdhC [CCNA_03644] or CCNA_03643 or (CCNA_03641 and CCNA_03642).

superpathway of cytosolic glycolysis (plants), pyruvate dehydrogenase and TCA cycle
- NAD + CoA + 2-Oxoglutarate <-> NADH + CO2 + Succinyl-CoA in the cytosol. 2-Oxoglutarate dehydrogenase complex (EC 1.2.1.M9, 1.2.4.2, 1.8.1.4), encoded by sucA [CCNA_00342] or CCNA_00346 or sucB [CCNA_00343].

Styrene degradation
- H2O + Acrylamide -> NH3 + Acrylate in the cytosol. AMID5 (EC 3.5.1.4), encoded by CCNA_00871.

Inositol Metabolism
- H2O + DKDI -> H+ + DKH in the cytosol. rxn03931 (EC 3.7.1.-), encoded by iolD [CCNA_01357].

Nucleotide Metabolism
- AMP + Triphosphate <-> ADP + PPi in the cytosol. adenylate kinase (Inorganic triphosphate), encoded by adk [CCNA_01327].

superpathway of histidine, purine, and pyrimidine biosynthesis
- S-Dihydroorotate + Ubiquinone-8 -> Orotate + Ubiquinol-8 in the cytosol. (S)-dihydroorotate:quinone oxidoreductase (EC 1.3.3.1, 1.3.5.2), encoded by CCNA_00562.

Transport, Outer Membrane Porin
- K+ [extracellular space] <-> K+ [cytosol]. Potassium uptake (EC 1.A.1.-.-), encoded by CCNA_03095.

Respiration
- NADP + H+ + Reducedferredoxin <-> NADPH + Oxidizedferredoxin in the cytosol. Ferredoxin:NADP+ oxidoreductase (EC 1.18.1.2), encoded by CCNA_03314.

pentose phosphate pathway (oxidative branch) I
- NADP + D-glucose-6-phosphate <-> NADPH + H+ + 6-phospho-D-glucono-1-5-lactone in the cytosol. D-glucose-6-phosphate:NADP+ 1-oxidoreductase (EC 1.1.1.363, 1.1.1.49), encoded by zwf [CCNA_02136].

Fatty acid activation
- ATP + CoA + octadecenoate -> PPi + AMP + Octadecenoyl-CoA in the cytosol. fatty-acid--CoA ligase (octadecenoate), encoded by CCNA_01878 and CCNA_02384 and CCNA_01382 and CCNA_01017 and CCNA_02483 and CCNA_03292 and CCNA_01807.

L-lysine biosynthesis I
- Pyruvate + L-Aspartate4-semialdehyde -> 2 H2O + H+ + Dihydrodipicolinate in the cytosol. L-Aspartate-4-semialdehyde hydro-lyase (adding pyruvate and cyclizing) (EC 4.2.1.52), no gene assigned.

Fatty acid synthesis
- 15 NADPH + Acetyl-CoA + 22 H+ + 8 Malonyl-CoA -> 7 H2O + 15 NADP + 9 CoA + 8 CO2 + octadecenoate in the cytosol. b-ketoacyl synthetase (n-C18:1), no gene assigned.

Threonine and Lysine Metabolism
- NADPH + NH3 + 2 H+ + tetrahydrodipicolinate -> NADP + meso-2,6-Diaminopimelate in the cytosol. diaminopimelate dehydrogenase, no gene assigned.

Lipids
- 12 NADPH + Acetyl-CoA + 17 H+ + 6 Malonyl-CoA -> 5 H2O + 12 NADP + 7 CoA + 6 CO2 + Myristic acid in the cytosol. b-ketoacyl synthetase (n-C14:0), no gene assigned.

Teichoic acid biosynthesis
- Isopentenyldiphosphate + all-trans-Hexaprenyl diphosphate -> PPi + H+ + all-trans-Heptaprenyl diphosphate in the cytosol. trans-hexaprenyltranstransferase (EC 2.5.1.-, 2.5.1.30), no gene assigned.

Transport, extracellular
- Ca2+ [extracellular space] + H+ [cytosol] -> Ca2+ [cytosol] + H+ [extracellular space]. calcium transport in/out via proton antiporter (EC 2.A.19.-.-), no gene assigned.